One subsystem of Model Exported from COBRA Toolbox (emilpaulitz/PCM), a genome-scale metabolic model of Arabidopsis thaliana: 4 reactions and 12 genes.

1. (2R,3S)-3-methylmalate:NAD+ oxidoreductase, EC 1.1.1.85
   NADH + CO2, carbon dioxide + 2 H+, proton + 2-Oxobutanoate ⇌ NAD+ + D-erythro-3-Methylmalate  (chloroplast)
   Genes: IMD1 or IMD3 or IMD2

2. (R)-2-methylmalate hydro-lyase (2-methylmaleate-forming), EC 4.2.1.35
   (R)-2-Methylmalate → H2O, water + 2-Methylmaleate  (chloroplast)
   Genes: GRMZM5G840002_T02.CDS or GRMZM2G010044_T03.CDS or GRMZM2G370852_T01.CDS or GRMZM2G010044_T02.CDS or GRMZM2G370852_T03.CDS or GRMZM2G010044_T01.CDS or GRMZM2G010044_T04.CDS or GRMZM5G840002_T03.CDS or GRMZM5G840002_T01.CDS
   Note: Evidence and GPR from Uniprot or BRENDA

3. 2-methylmaleate hydratase;, EC 4.2.1.35
   H2O, water + 2-Methylmaleate → D-erythro-3-Methylmalate  (chloroplast)
   Genes: GRMZM5G840002_T02.CDS or GRMZM2G370852_T03.CDS or GRMZM2G010044_T01.CDS or GRMZM2G370852_T01.CDS or GRMZM5G840002_T03.CDS or GRMZM5G840002_T01.CDS
   Note: Evidence and GPR from Uniprot or BRENDA

4. rxn05109, EC 2.3.3.21
   H2O, water + Pyruvate + [FA0705] CoA 2:0 [Acetyl coenzyme A] + H+, proton → CoA + (R)-2-Methylmalate  (chloroplast)
   Genes: unknown gene
   Note: Evidence and GPR from Uniprot or BRENDA

Subsystem: C5-Branched dibasic acid metabolism